glutathione-mediated detoxification I in an organism or community that the file does not name
Subsystem of filtered-Reactions.tbl (DriesClose/Validation-PaRMMoSaHN), a genome-scale metabolic model of an organism or community that the file does not name. It holds 7 reactions and 3 genes.

reaction | equation | compartment | EC | gene rule | PMID
rxn00566_c0: L-Cysteine hydrogen-sulfide-lyase (deaminating; pyruvate-forming) | H2O + L-Cysteine → H+ + Pyruvate + NH3 + H2S | cytosol | 4.4.1.1, 4.2.1.15 | EABAIN_00305 or EABAIN_04230 or EABAIN_10765 | -
rxn01735_c0: L-Cystine L-Cysteine-lyase (deaminating) | H2O + L-Cystine ⇌ Pyruvate + NH3 + Thiocysteine | cytosol | 4.4.1.1, 4.2.1.15 | EABAIN_00305 or EABAIN_04230 or EABAIN_10765 | -
rxn00950_c0: Cystathionine L-homocysteine-lyase (deaminating) | H2O + Cystathionine → Pyruvate + NH3 + Homocysteine | cytosol | 4.4.1.13, 4.4.1.6, 4.4.1.8 | EABAIN_00305 or EABAIN_04230 | -
rxn03379_c0: Selenocystathionine L-homocysteine-lyase (deaminating) | H2O + Selenocystathionine → Pyruvate + NH3 + Selenohomocysteine | cytosol | 4.4.1.13, 4.4.1.6, 4.4.1.8 | EABAIN_00305 or EABAIN_04230 | -
rxn06282_c0: S-Alkyl-L-cysteine alkylthiol-lyase (deaminating) | H2O + H+ + S-Alkyl-L-cysteine → Pyruvate + NH3 + Alkyl thiol | cytosol | 4.4.1.13, 4.4.1.6, 4.4.1.8 | EABAIN_00305 or EABAIN_04230 | -
rxn06404_c0: RS-CH2-CH(NH3+)COO- thiol-lyase (deaminating) | H2O + H+ + S-Aryl-L-cysteine → Pyruvate + NH3 + RSH | cytosol | 4.4.1.13, 4.4.1.6, 4.4.1.8 | EABAIN_00305 or EABAIN_04230 | -
rxn15166_c0: L-cystathionine L-homocysteine-lyase (deaminating; pyruvate-forming) | H2O + (2R)-2-azaniumyl-4-{[(2R)-2-azaniumyl-2-carboxylatoethyl]sulfanyl}butanoate → Pyruvate + NH3 + Homocysteine | cytosol | 4.4.1.13, 4.4.1.6, 4.4.1.8 | EABAIN_00305 or EABAIN_04230 | -